One subsystem of KEGGModel (opencobra/cobratoolbox), a genome-scale metabolic model of an organism or community that the file does not name: 51 reactions.
The model file names no subsystems; reactions are grouped by the subsystem or pathway that their identifiers have in BiGG, VMH, KEGG or MetaCyc, so a group may be only a fragment of its pathway.

1. trimethylamine:electron-transferring flavoprotein
   H2O + Electron-transferring flavoprotein + tma ⇌ fald + (CH3)2NH + Reduced electron-transferring flavoprotein  (cytosol)

2. dimethylamine:electron-transferring flavoprotein oxidoreductase
   H2O + (CH3)2NH + Electron-transferring flavoprotein ⇌ fald + Methanamine + Reduced electron-transferring flavoprotein  (cytosol)

3. methylamine:acceptor oxidoreductase (deaminating)
   H2O + A + Methanamine ⇌ NH3 + AH2 + fald  (cytosol)

4. Carbon-monoxide:(acceptor) oxidoreductase
   H2O + A + Carbon monoxide ⇌ CO2 + AH2  (cytosol)

5. N-Methyl-L-glutamate:(acceptor) oxidoreductase (demethylating)
   H2O + A + N-Methyl-L-glutamate ⇌ glu-L + AH2 + fald  (cytosol)

6. Formylmethanofuran:(acceptor) oxidoreductase
   H2O + A + Formylmethanofuran ⇌ CO2 + AH2 + Methanofuran  (cytosol)

7. Formylmethanofuran:5,6,7,8-tetrahydromethanopterin
   Formylmethanofuran + H4MPT ⇌ Methanofuran + 5-Formyl-H4MPT  (cytosol)

8. rxn07849
   H2O + Formylmethanofuran ⇌ for + Methanofuran  (cytosol)

9. Formate:NADP+ oxidoreductase
   NADP+ + for ⇌ CO2 + NADPH  (cytosol)

10. S-Formylglutathione hydrolase
   H2O + S-Formylglutathione ⇌ Reduced glutathione + for  (cytosol)

11. S-(hydroxymethyl)glutathione synthase
   Reduced glutathione + fald ⇌ Hydroxymethylglutathione  (cytosol)

12. S-(hydroxymethyl)glutathione dehydrogenase
   NAD+ + Hydroxymethylglutathione ⇌ H+ + NADH + S-Formylglutathione  (cytosol)

13. 5,10-Methenyltetrahydromethanopterin 10-hydrolase (decyclizing)
   H2O + 5,10-Methenyltetrahydromethanopterin ⇌ H+ + 5-Formyl-H4MPT  (cytosol)

14. methanol:NAD+ oxidoreductase
   NAD+ + meoh ⇌ H+ + NADH + fald  (cytosol)

15. Methanol:oxygen oxidereductase
   O2 + meoh ⇌ h2o2 + fald  (cytosol)

16. methanol:ferricytochrome-c oxidoreductase
   2 Cytochrome c3+ + meoh ⇌ 2 H+ + 2 Cytochrome c2+ + fald  (cytosol)

17. D-Xylulose-5-phosphate:formaldehyde glycolaldehydetransferase
   fald + xu5p-D ⇌ Glyceraldehyde3-phosphate + dha  (cytosol)

18. D-Fructose-1,6-bisphosphate D-glyceraldehyde-3-phosphate-lyase
   fdp ⇌ dhap + Glyceraldehyde3-phosphate  (cytosol)

19. Trimethylamine-N-oxide formaldehyde-lyase
   tmao ⇌ fald + (CH3)2NH  (cytosol)

20. Trimethylamine methyltransferase
   tma + CoM ⇌ (CH3)2NH + Methyl CoM  (cytosol)

21. 5-Methyl-5,6,7,8-tetrahydromethanopterin:2-mercaptoethanesulfonate
   5-Methyl-H4MPT + CoM ⇌ H4MPT + Methyl CoM  (cytosol)

22. rxn07847
   fald + H4MPT ⇌ H2O + 5,10-Methylenetetrahydromethanopterin  (cytosol)

23. hydrogen:N5,N10-methenyltetraydromethanopterin oxidoreductase
   h2 + 5,10-Methenyltetrahydromethanopterin ⇌ H+ + 5,10-Methylenetetrahydromethanopterin  (cytosol)

24. 5,10-Methylenetetrahydromethanopterin:coenzyme-F420 oxidoreductase
   Coenzyme F420 + 5,10-Methylenetetrahydromethanopterin ⇌ Reduced coenzyme F420 + 5,10-Methenyltetrahydromethanopterin  (cytosol)

25. Hydrogen:(acceptor) oxidoreductase
   h2 + Coenzyme F420 ⇌ Reduced coenzyme F420  (cytosol)

26. 5,10-Methylenetetrahydromethanopterin:coenzyme-F420 oxidoreductase
   Reduced coenzyme F420 + 5,10-Methylenetetrahydromethanopterin ⇌ Coenzyme F420 + 5-Methyl-H4MPT  (cytosol)

27. acetyl-CoA decarbonylase / synthase (ACDS)
   H+ + Acetyl-CoA + H4MPT ⇌ CoA + Carbon monoxide + 5-Methyl-H4MPT  (cytosol)

28. carbon-monoxide,water:ferredoxin oxidoreductase
   H2O + Oxidizedferredoxin + Carbon monoxide ⇌ Reducedferredoxin + CO2  (cytosol)

29. rxn07848
   NADP+ + 5,10-Methylenetetrahydromethanopterin ⇌ NADPH + 5,10-Methenyltetrahydromethanopterin  (cytosol)

30. 5,10-methylenetetrahydromethanopterin:glycine hydroxymethyltransferase
   L-Serine + H4MPT ⇌ H2O + gly + 5,10-Methylenetetrahydromethanopterin  (cytosol)

31. 2-(Methylthio)ethanesulfonate:N-(7-thioheptanoyl)-3-O-
   Methyl CoM + HTP ⇌ Methane + CoM-S-S-CoB  (cytosol)

32. Methane,NADH:oxygen oxidoreductase (hydroxylating)
   O2 + H+ + NADH + Methane ⇌ H2O + NAD+ + meoh  (cytosol)

33. Methanol: coenzyme M methyltransferase
   meoh + CoM ⇌ H2O + Methyl CoM  (cytosol)

34. Coenzyme B:coenzyme M:methanophenazine oxidoreductase
   CoM-S-S-CoB + Dihydromethanophenazine ⇌ CoM + HTP + Methanophenazine  (cytosol)

35. R09153
   Sulfoacetaldehyde ⇌ CoM  (cytosol)

36. coenzyme b synthatse
   ATP C10H12N5O13P3 + 7-mercaptoheptanoylthreonine ⇌ ADP C10H12N5O10P2 + HTP  (cytosol)

37. Methylamine:L-glutamate N-methyltransferase
   glu-L + Methanamine ⇌ NH3 + N-Methyl-L-glutamate  (cytosol)

38. NADH:trimethylamine-N-oxide oxidoreductase
   H2O + FAD + tma ⇌ FADH2 + tmao  (cytosol)

39. rxn03899
   O2 + H+ + NADH + tma ⇌ H2O + NAD+ + tmao  (cytosol)

40. rxn03644
   D-arabino-6-Phospho-hex-3-ulose ⇌ f6p  (cytosol)

41. ATP:D-fructose-6-phosphate 1-phosphotransferase
   ATP C10H12N5O13P3 + f6p ⇌ ADP C10H12N5O10P2 + fdp  (cytosol)

42. D-Fructose-1,6-bisphosphate 1-phosphohydrolase
   H2O + fdp ⇌ Phosphate + f6p  (cytosol)

43. sulfopyruvate carboxy-lyase
   3-Sulfopyruvate ⇌ CO2 + Sulfoacetaldehyde  (cytosol)

44. (R)-2-phospho-3-sulfolactate phosphohydrolase
   H2O + (2R)-Phosphosulfolactate ⇌ Phosphate + (2R)-3-Sulfolactate  (cytosol)

45. (2R)-O-phospho-3-sulfolactate sulfo-lyase
   (2R)-Phosphosulfolactate ⇌ pep + so3  (cytosol)

46. 1-Hydroxypentane-1,2,5-tricarboxylate:NAD+ oxidoreductase
   NAD+ + (-)threo-iso(homo)2citrate ⇌ CO2 + H+ + NADH + 2-Oxopimelate  (cytosol)

47. rxn11859
   H2O + Acetyl-CoA + 2-Oxopimelate ⇌ CoA + (R)-(homo)3citrate  (cytosol)

48. 1-Hydroxyhexane-1,2,6-tricarboxylate:NAD+ oxidoreductase
   NAD+ + (-)threo-iso(homo)3citrate ⇌ CO2 + H+ + NADH + 2-Oxosuberate  (cytosol)

49. rxn11855
   2-Oxosuberate ⇌ CO2 + 7-oxoheptanoic acid  (cytosol)

50. 7-mercaptoheptanoylthreonine synthase
   ATP C10H12N5O13P3 + L-Threonine + 7-mercaptoheptanoic acid ⇌ Phosphate + ADP C10H12N5O10P2 + 7-mercaptoheptanoylthreonine  (cytosol)

51. rxn11858
   H2O + Acetyl-CoA + 2-Oxoadipate ⇌ CoA + (R)-(homo)2citrate  (cytosol)

Subsystem: Methane metabolism